blankName (QuantitativeBiology/ai-hackathon-humangem): Ascorbate and aldarate metabolism
Organism: Homo sapiens
15 reactions and 10 genes.

1. MAR06393
   hydroxide + monodehydroascorbate => dehydroascorbic acid + H2O  (cytosol)
   Evidence: PMID 11160563

2. MAR06394, EC 1.8.5.-
   ascorbate + lipoic acid <=> dehydroascorbic acid + dihydrolipoate  (cytosol)
   Evidence: PMID 11160563
   MetaNetX MNXR103756

3. MAR06396
   dehydroascorbic acid + H+ + NADPH => ascorbate + NADP+  (cytosol)
   Genes: GLRX2 or GLRX
   MetaNetX MNXR97152

4. MAR08619
   ascorbate + 2 H+ + 2 O2- => dehydroascorbic acid + 2 H2O2  (cytosol)
   MetaNetX MNXR96044

5. glutathione:dehydroascorbate oxidoreductase (MAR08620)
   dehydroascorbic acid + 2 GSH => ascorbate + GSSG  (cytosol)
   Rhea 24424; KEGG R01108; MetaNetX MNXR100442

6. L-Dehydroascorbate lactonohydrolase (MAR08621)
   dehydroascorbic acid + H2O => 2,3-diketo-L-gulonate  (cytosol)
   Rhea 70299; KEGG R04785; MetaNetX MNXR97151

7. MAR08622
   2,3-diketo-L-gulonate + H2O => CO2 + L-lyxonate  (cytosol)
   KEGG R04784; MetaNetX MNXR97686

8. MAR08623
   2,3-diketo-L-gulonate + H2O => CO2 + L-xylonate  (cytosol)
   KEGG R04515; MetaNetX MNXR97687

9. MAR08624
   2,3-diketo-L-gulonate + H2O2 => 2 H+ + oxalate + threonate  (cytosol)
   MetaNetX MNXR97691

10. MAR08625
   2,3-diketo-L-gulonate + H2O => H+ + L-erythrulose + oxalate  (cytosol)
   MetaNetX MNXR97692

11. MAR06405, EC 3.1.1.13
   H2O + lipoyllysine <=> lipoic acid + lysine  (cytosol)
   Genes: LIPA or CEL
   Evidence: PMID 2502979
   MetaNetX MNXR103682

12. MAR08345
   D-glucurono-6,3-lactone + H2O <=> glucuronate + H+  (endoplasmic reticulum)
   MetaNetX MNXR105169

13. L-Gulono-1,4-lactone lactonohydrolase (MAR08346)
   H2O + L-gulono-1,4-lactone <=> H+ + L-gulonate  (endoplasmic reticulum)
   Genes: RGN
   Rhea 42519, 42516; KEGG R02933; MetaNetX MNXR100250

14. MAR08348
   D-glucurono-6,3-lactone + H+ + NADPH <=> L-gulono-1,4-lactone + NADP+  (cytosol)
   MetaNetX MNXR100269

15. D-Glucuronolactone:NAD+ oxidoreductase (MAR08349), EC 1.2.1.3
   D-glucurono-6,3-lactone + 2 H2O + NAD+ => D-glucarate + 3 H+ + NADH  (cytosol)
   Genes: ALDH3A2 or ALDH2 or ALDH1B1 or ALDH9A1 or ALDH7A1
   Rhea 30883; KEGG R02957; MetaNetX MNXR100148, MNXR95753